One carbon pool by folate in an organism or community that the file does not name
Subsystem of bin43.fa_assembly.RAST.mdl (vicru93/Community-scale-metabolic-modelling-in-AD), a genome-scale metabolic model of an organism or community that the file does not name. It holds 7 reactions and 7 genes.
The model file names no subsystems; reactions are grouped by the subsystem or pathway that their identifiers have in BiGG, VMH, KEGG or MetaCyc, so a group may be only a fragment of its pathway.

1. 5,10-methylenetetrahydrofolate:NADP+ oxidoreductase (rxn00907_c0), EC 1.5.1.5
   NADP + 5-10-Methylenetetrahydrofolate ⇌ NADPH + 5-10-Methenyltetrahydrofolate  (cytosol)
   Genes: bin43.fa_assembly.RAST.CDS.1107

2. 5,10-Methenyltetrahydrofolate 5-hydrolase(decyclizing) (rxn01211_c0), EC 3.5.4.9
   H2O + 5-10-Methenyltetrahydrofolate ⇌ H+ + 10-Formyltetrahydrofolate  (cytosol)
   Genes: bin43.fa_assembly.RAST.CDS.1107

3. S-Aminomethyldihydrolipoylprotein:(6S)-tetrahydrofolate aminomethyltransferase (ammonia-forming) (rxn01652_c0), EC 2.1.2.10
   H2O + 5-10-Methenyltetrahydrofolate ⇌ H+ + 5-Formyltetrahydrofolate  (cytosol)
   Genes: bin43.fa_assembly.RAST.CDS.1328 and bin43.fa_assembly.RAST.CDS.1328_mRNA

4. Formate:tetrahydrofolate ligase (ADP-forming) (rxn00690_c0), EC 6.3.4.3
   ATP + Formate + Tetrahydrofolate → ADP + Phosphate + 10-Formyltetrahydrofolate  (cytosol)
   Genes: bin43.fa_assembly.RAST.CDS.1106 and bin43.fa_assembly.RAST.CDS.1106_mRNA

5. 5,6,7,8-Tetrahydrofolate:NADP+ oxidoreductase (rxn00686_c0), EC 1.5.1.3
   NADP + Tetrahydrofolate ⇌ NADPH + H+ + Dihydrofolate  (cytosol)
   Genes: bin43.fa_assembly.RAST.CDS.1034 and bin43.fa_assembly.RAST.CDS.1034_mRNA

6. Dihydrofolate:NADP+ oxidoreductase (rxn01602_c0), EC 1.5.1.3
   NADP + Dihydrofolate ⇌ NADPH + H+ + Folate  (cytosol)
   Genes: bin43.fa_assembly.RAST.CDS.1034 and bin43.fa_assembly.RAST.CDS.1034_mRNA

7. 5-methyltetrahydrofolate:NADP+ oxidoreductase (rxn00910_c0), EC 1.5.1.20
   NADPH + H+ + 5-10-Methylenetetrahydrofolate → NADP + 5-Methyltetrahydrofolate  (cytosol)

Genes: bin43.fa_assembly.RAST.CDS.1107, bin43.fa_assembly.RAST.CDS.1106, bin43.fa_assembly.RAST.CDS.1106_mRNA, bin43.fa_assembly.RAST.CDS.1328, bin43.fa_assembly.RAST.CDS.1328_mRNA, bin43.fa_assembly.RAST.CDS.1034, bin43.fa_assembly.RAST.CDS.1034_mRNA